iCN718 strain model 509170.6: Folate biosynthesis
Organism: Acinetobacter baumannii strain 509170.6
14 reactions and 13 genes.

1. GTP cyclohydrolase I (GTPCI), EC 3.5.4.16
   GTP C10H12N5O14P3 + H2O → 2-Amino-4-hydroxy-6-(erythro-1,2,3-trihydroxypropyl)dihydropteridine triphosphate + Formate + H+  (cytosol)
   Genes: ABAYE1113

2. 6-pyruvoyltetrahydropterin synthase (PTHPS), EC 4.2.3.12
   2-Amino-4-hydroxy-6-(erythro-1,2,3-trihydroxypropyl)dihydropteridine triphosphate → 6-Pyruvoyl-5,6,7,8-tetrahydropterin + Inorganic triphosphate  (cytosol)
   Genes: ABAYE2067

3. Alkaline phosphatase  Dihydroneopterin (AKP1), EC 3.1.3.1
   2-Amino-4-hydroxy-6-(erythro-1,2,3-trihydroxypropyl)dihydropteridine triphosphate + 3 H2O ⇌ Dihydroneopterin + 2 H+ + 3 Phosphate  (cytosol)
   Genes: ABAYE0811

4. Dihydroneopterin aldolase (DHNPA_1)
   Dihydroneopterin ⇌ 2 Amino 4 hydroxy 6 hydroxymethyl 7 8 dihydropteridine C7H9N5O2 + Glycolaldehyde  (cytosol)
   Genes: ABAYE1417

5. 2-amino-4-hydroxy-6-hydroxymethyldihydropteridine diphosphokinase (HPPK)
   2 Amino 4 hydroxy 6 hydroxymethyl 7 8 dihydropteridine C7H9N5O2 + ATP C10H12N5O13P3 → 2 Amino 4 hydroxy 6 hydroxymethyl 7 8 dihydropteridine diphosphate C7H8N5O8P2 + AMP C10H12N5O7P + H+  (cytosol)
   Genes: ABAYE1418 or ABAYE3176

6. DHPSSS
   2 Amino 4 hydroxy 6 hydroxymethyl 7 8 dihydropteridine diphosphate C7H8N5O8P2 + 4-Aminobenzoate → Dihydropteroate  (cytosol)
   Genes: ABAYE0807

7. Dihydrofolate synthase (DHFS), EC 6.3.2.12, 6.3.2.17
   ATP C10H12N5O13P3 + Dihydropteroate + L-Glutamate → ADP C10H12N5O10P2 + 7,8-Dihydrofolate + H+ + Phosphate  (cytosol)
   Genes: ABAYE0615

8. Dihydropteroate synthase (DHPS)
   2 Amino 4 hydroxy 6 hydroxymethyl 7 8 dihydropteridine C7H9N5O2 + 4-Aminobenzoate → Dihydropteroate + H2O  (cytosol)
   Genes: ABAYE0807

9. Dihydroneopterin monophosphate dephosphorylase (DNMPPA), EC 3.6.1, 3.6.1.-
   Dihydroneopterin monophosphate + H2O → Dihydroneopterin + Phosphate  (cytosol)
   Genes: ABAYE3429

10. 4-amino-4-deoxychorismate synthase (ADCS), EC 2.6.1.85
   Chorismate + L-Glutamine → 4-amino-4-deoxychorismate + L-Glutamate  (cytosol)
   Genes: ABAYE0931

11. 4-aminobenzoate synthase (ADCL), EC 4.1.3.38
   4-amino-4-deoxychorismate → 4-Aminobenzoate + H+ + Pyruvate  (cytosol)
   Genes: ABAYE3129

12. Dihydrofolate:NAD+ oxidoreductase (DHFOR), EC 1.5.1.3
   Folate + H+ + NADH → 7,8-Dihydrofolate + NAD+  (cytosol)
   Genes: ABAYE3315 or ABAYE3644

13. 5,6,7,8-Tetrahydrofolate:NAD+ oxidoreductase (THFOR1), EC 1.5.1.3
   Folate + 2 H+ + 2 NADH → 2 NAD+ + 5,6,7,8-Tetrahydrofolate  (cytosol)
   Genes: ABAYE3315 or ABAYE3644

14. 5,6,7,8-Tetrahydrofolate:NADP+ oxidoreductase (THFOR2), EC 1.5.1.3
   Folate + 2 H+ + 2 NADPH → 2 NADP+ + 5,6,7,8-Tetrahydrofolate  (cytosol)
   Genes: ABAYE3315 or ABAYE3644